AGORA2 Helicobacter pylori Hp H 18: Pentose and glucuronate interconversions
Organism: Helicobacter pylori Hp H 18
5 reactions and 6 genes.
Reactions are grouped by the subsystem they have in other AGORA2 strains.

reaction | equation | compartment | EC | gene rule | PMID
L-arabinose isomerase | L-arabinose ⇌ L-Ribulose | cytoplasm | 5.3.1.4 | AYS30_RS00755 | -
2-dehydro-3-deoxygluconokinase | 2-Dehydro-3-deoxy-D-gluconate + ATP → 2-Dehydro-3-deoxy-D-gluconate 6-phosphate + ADP + proton | cytoplasm | 2.7.1.178, 2.7.1.45 | AYS30_RS05155 | -
D ribose aldose ketose isomerase | D-ribose ⇌ D-ribulose | cytoplasm | - | AYS30_RS07285 | -
D-Galactono-1,4-lactone hydroxyacylhydrolase | gamma-D-Galactonolactone + Water ⇌ D-Galactonate + proton | cytoplasm | - | WP_000174022.1 | -
xylose isomerase | aldehydo-D-xylose ⇌ D-xylulose | cytoplasm | 5.3.1.5 | WP_000957623.1 or AYS30_RS06410 | -

Genes: AYS30_RS00755, AYS30_RS05155, AYS30_RS07285, WP_000174022.1, WP_000957623.1, AYS30_RS06410